Prostaglandin biosynthesis in Homo sapiens
Subsystem of Generic genome-scale metabolic model of Homo sapiens (QuantitativeBiology/ai-hackathon-humangem), a genome-scale metabolic model of Homo sapiens. It holds 67 reactions and 48 genes.

1. Arachidonate:oxygen oxidoreductase, EC 1.14.99.1
   arachidonate + 2 O2 → prostaglandin G2  (endoplasmic reticulum)
   Genes: PTGS2 or PTGS1
   Evidence: PMID 4521806, 4776443
   Rhea 42597, 42596; KEGG R01590; MetaNetX MNXR147374 Closed in the default model.

2. prostaglandin-endoperoxide synthase (prostaglandin G2), EC 1.14.99.1
   H+ + NADPH + prostaglandin G2 → H2O + NADP+ + prostaglandin H2  (endoplasmic reticulum)
   Genes: PTGS2 or PTGS1
   Evidence: PMID 4514999
   MetaNetX MNXR158406 Closed in the default model.

3. prostaglandin I2 synthase (prostaglandin H2), EC 5.3.99.4
   prostaglandin H2 → prostaglandin I2  (endoplasmic reticulum)
   Genes: PTGIS
   Evidence: PMID 15115769
   Rhea 23581, 23580; KEGG R02267; MetaNetX MNXR102537 Closed in the default model.

4. prostaglandin I2 hydrolysis
   H2O + prostaglandin I2 → 6-oxo-prostaglandin F1alpha  (endoplasmic reticulum)
   Evidence: PMID 10534257
   KEGG R03521; MetaNetX MNXR188794

5. thromboxane A synthase (prostaglandin H2), EC 5.3.99.5
   prostaglandin H2 → thromboxane A2  (endoplasmic reticulum)
   Genes: TBXAS1
   Evidence: PMID 7925341, 11465543
   Rhea 17138, 17137; KEGG R02268; MetaNetX MNXR104981

6. thromboxane A2 hydrolysis
   H2O + thromboxane A2 → thromboxane B2  (endoplasmic reticulum)
   KEGG R03878; MetaNetX MNXR104982

7. NAD Dependent 11-Hydroxythromboxane B2 Dehydrogenase
   11-dehydro-thromboxane B2 + H+ + NADH ⇌ NAD+ + thromboxane B2  (cytosol)
   Rhea 52315, 52312; KEGG R05060; MetaNetX MNXR109296

8. prostaglandin I2 hydrolysis
   H2O + prostaglandin I2 → 6-oxo-prostaglandin F1alpha  (cytosol)
   KEGG R03521; MetaNetX MNXR188794

9. 6-oxo-prostaglandin E1 reduction
   6-oxo-prostaglandin E1 + H+ + NADH ⇌ 6-oxo-prostaglandin F1alpha + NAD+  (cytosol)
   MetaNetX MNXR205271

10. 6-oxo-prostaglandin F1alpha reduction
   6-oxo-prostaglandin F1alpha + 2 H+ + 2 NADH ⇌ H2O + 2 NAD+ + prostaglandin F1alpha  (cytosol)

11. scavenger receptor class F (prostaglandin A2), EC 4.2.1.-
   H2O + prostaglandin A2 → prostaglandin E2  (cytosol)
   Genes: SCARF2
   Evidence: PMID 10200320, 234423
   Rhea 50539, 50536; KEGG R02583; MetaNetX MNXR103605 Closed in the default model.

12. prostaglandin B2 hydrolysis
   H2O + prostaglandin B2 ⇌ prostaglandin E2  (cytosol)
   Evidence: PMID 11447235
   MetaNetX MNXR103603

13. prostaglandin-PGE2-glyceryl ester hydrolysis, EC 3.1.-.-
   H2O + prostaglandin-PGE2-glyceryl ester ⇌ glycerol + H+ + prostaglandin E2  (cytosol)
   Evidence: PMID 11447235

14. prostaglandin-PGE2-1-glyceryl ester hydrolysis, EC 3.1.-.-
   H2O + prostaglandin-PGE2-1-glyceryl ester ⇌ glycerol + H+ + prostaglandin E2  (cytosol)
   Evidence: PMID 11447235
   MetaNetX MNXR103601

15. prostaglandin-PGE2-3-glyceryl ester hydrolysis, EC 3.1.-.-
   H2O + prostaglandin-PGE2-3-glyceryl ester ⇌ glycerol + H+ + prostaglandin E2  (cytosol)
   Evidence: PMID 11447235
   MetaNetX MNXR103602

16. fatty acid amide hydrolase (2-arachidonoylglycerol), EC 3.5.1.99
   2-arachidonoylglycerol + H2O ⇌ arachidonate + glycerol + H+  (cytosol)
   Genes: FAAH
   Evidence: PMID 12023533, 11585048
   Rhea 26132; MetaNetX MNXR103699

17. fatty acylamide amidohydrolase, EC 3.5.1.99
   arachidonate + ethanolamine → anandamide + H2O  (cytosol)
   Genes: FAAH
   Evidence: PMID 11585048, 12023533, 12060782, 11585048
   Rhea 26136; KEGG R09536; MetaNetX MNXR146276

18. prostaglandin A2 to prostaglandin C2 conversion, EC 5.3.-.-
   prostaglandin A2 ⇌ prostaglandin C2  (cytosol)
   Evidence: PMID 234423
   Rhea 50543, 50540; KEGG R05056; MetaNetX MNXR103969

19. prostaglandin-A1 Delta-isomerase (prostaglandin B2), EC 5.3.3.9
   prostaglandin B2 ⇌ prostaglandin C2  (cytosol)
   Evidence: PMID 234423
   Rhea 50547, 50544; KEGG R05057; MetaNetX MNXR103970

20. 15-keto-prostaglandin F2alpha reduction
   15-keto-prostaglandin F2alpha + H+ + NADH → NAD+ + prostaglandin F2alpha  (cytosol)
   Genes: HPGD
   KEGG R02683; MetaNetX MNXR189137 Closed in the default model.

21. prostaglandin-F synthase (prostaglandin F2alpha), EC 1.1.1.188
   NAD+ + prostaglandin F2alpha → H+ + NADH + prostaglandin H2  (cytosol)
   KEGG R02264; MetaNetX MNXR158408

22. prostaglandin E synthase (prostaglandin H2), EC 5.3.99.3
   prostaglandin H2 → prostaglandin E2  (cytosol)
   Genes: PTGES3 or PTGES2 or PTGES
   Evidence: PMID 10922363
   Rhea 12894, 12893; KEGG R02265; MetaNetX MNXR145967

23. prostaglandin-D synthase (prostaglandin H2), EC 5.3.99.2
   prostaglandin H2 → prostaglandin D2  (cytosol)
   Genes: PTGDS or HPGDS
   Rhea 10601, 10600; KEGG R02266; MetaNetX MNXR145966 Closed in the default model.

24. aldo-keto reductase (prostaglandin D2), EC 1.1.1.188
   H+ + NADPH + prostaglandin D2 ⇌ NADP+ + prostaglandin F2alpha  (cytosol)
   Genes: AKR1C3
   Rhea 10143, 10140; KEGG R02684; MetaNetX MNXR189139

25. aldo-keto reductase (prostaglandin F2alpha), EC 1.1.1.188
   NADP+ + prostaglandin F2alpha → H+ + NADPH + prostaglandin H2  (cytosol)
   Genes: AKR1C3
   Evidence: PMID 12543809, 7948008
   Rhea 45313, 45312; KEGG R02264; MetaNetX MNXR124297

26. thromboxane A synthase (12(S)-HHT), EC 5.3.99.5
   12(S)-HHT + H+ + malonic-dialdehyde ⇌ prostaglandin H2  (cytosol)
   Genes: TBXAS1
   Evidence: PMID 6812567, 6440597, 11097184, 6440597

27. carbonyl reductase (NADPH) (prostaglandin F2alpha), EC 1.1.1.184, 1.1.1.189
   NADP+ + prostaglandin F2alpha → H+ + NADPH + prostaglandin E2  (cytosol)
   Genes: DHRS4 or CBR1 or CBR3 or AKR1C3
   Rhea 24509, 24508; KEGG R02581; MetaNetX MNXR190770

28. prostaglandin D2 dehydration (prostaglandin J2)
   prostaglandin D2 → H2O + prostaglandin J2  (cytosol)
   Evidence: PMID 6578214, 11786541
   Rhea 50557, 50556; KEGG R02801; MetaNetX MNXR188772

29. prostaglandin-F synthase (GSH), EC 1.1.1.188, 2.5.1.18
   GSH + prostaglandin J2 ⇌ S-(PGJ2)-glutathione  (cytosol)
   Genes: MGST1 or GSTO2 or GSTP1 or MGST2 or GSTZ1 or GSTT2B or GSTM1 or GSTM5 or GSTM3 or MGST3 or PTGES or GSTO1 or HPGDS or GSTM4 or GSTA4 or GSTA3 or GSTA5 or AKR1C3 or GSTK1 or GSTM2 or GSTA1 or GSTA2
   Evidence: PMID 9755286, 9755286
   MetaNetX MNXR103951

30. delta-12-prostaglandin J2 to prostaglandin J2 conversion
   delta-12-prostaglandin J2 ⇌ prostaglandin J2  (cytosol)
   KEGG R05058; MetaNetX MNXR195558

31. 15-deoxy-prostaglandin J2 hydrolysis
   15-deoxy-prostaglandin J2 + H2O ⇌ prostaglandin J2  (cytosol)
   Evidence: PMID 10200320, 8521498, 11786541
   MetaNetX MNXR103607

32. prostaglandin D2 dehydration (15-deoxy-delta-12,14-PGD2)
   prostaglandin D2 → 15-deoxy-delta-12,14-PGD2 + H2O  (cytosol)
   Evidence: PMID 8521498, 11786541, 34620168
   MetaNetX MNXR103895

33. 15-dehydro-prostaglandin D2 reduction
   15-dehydro-prostaglandin D2 + H+ + NADPH ⇌ NADP+ + prostaglandin D2  (cytosol)
   Rhea 20744; KEGG R02800; MetaNetX MNXR107732

34. 9-deoxy-delta12-PGD2 hydrolysis
   9-deoxy-delta12-PGD2 + H2O ⇌ 2 H+ + prostaglandin D2  (cytosol)
   Evidence: PMID 9755286
   MetaNetX MNXR103953

35. prostaglandin D2 dehydration (prostaglandin J2)
   prostaglandin D2 → H2O + prostaglandin J2  (endoplasmic reticulum)
   Evidence: PMID 6578214, 11786541
   Rhea 50557, 50556; KEGG R02801; MetaNetX MNXR188772

36. prostaglandin D2 dehydration (delta-12-prostaglandin J2)
   prostaglandin D2 → delta-12-prostaglandin J2 + H2O  (endoplasmic reticulum)
   Evidence: PMID 6578214, 11786541
   MetaNetX MNXR103947

37. 13,14-dihydro-15-keto-PGD2 to 15-dehydro-prostaglandin D2 conversion
   13,14-dihydro-15-keto-PGD2 ⇌ 15-dehydro-prostaglandin D2 + 2 H+  (cytosol)

38. 15-hydroxyprostaglandin dehydrogenase (15-oxo-prostaglandin E2-glyceryl ester), EC 1.1.1.141
   15-oxo-prostaglandin E2-glyceryl ester + H+ + NADPH → NADP+ + prostaglandin-PGE2-glyceryl ester  (cytosol)
   Genes: HPGD Closed in the default model.

39. prostaglandin-PGB2-glyceryl ester hydrolysis
   H2O + prostaglandin-PGB2-glyceryl ester ⇌ prostaglandin-PGE2-glyceryl ester  (cytosol)
   Evidence: PMID 11447235
   MetaNetX MNXR103604

40. phosphatidate phosphatase (1-lyso-2-arachidonoyl-phosphatidate), EC 3.1.3.4
   1-lyso-2-arachidonoyl-phosphatidate + H2O ⇌ 2-arachidonoylglycerol + Pi  (cytosol)
   Genes: PLPP1 or LPIN2 or PLPPR2 or PLPPR4 or PLPPR3 or LPIN3 or LPIN1 or PLPP2 or PLPP5 or PLPP3 or PLPP4
   Evidence: PMID 11641243
   MetaNetX MNXR103600

41. prostaglandin-endoperoxide synthase (2-arachidonoylglycerol), EC 1.14.99.1
   2-arachidonoylglycerol + O2 → 12-hydroperoxyeicosatetraenoate-glyceryl-ester  (cytosol)
   Genes: PTGS2 or PTGS1
   Evidence: PMID 12244105
   MetaNetX MNXR103599 Closed in the default model.

42. 8-peroxy-(5Z,9E,11Z,14Z)... to 5,9-cyclo-6,8-cycloperoxy-12... conversion
   8-peroxy-(5Z,9E,11Z,14Z)-eicosatetraenoate + ascorbate + O2 → 5,9-cyclo-6,8-cycloperoxy-12-hydroperoxy-(10E,14Z)-eicosadienoate + monodehydroascorbate  (cytosol)
   Evidence: PMID 2123555

43. 5,9-cyclo-6,8-cycloperoxy-12... to 5,9-cyclo-6,8,12-trihydroxy... conversion
   5,9-cyclo-6,8-cycloperoxy-12-hydroperoxy-(10E,14Z)-eicosadienoate + 2 ascorbate → 5,9-cyclo-6,8,12-trihydroxy-(10E,14Z)-eicosadienoic acid + 2 dehydroascorbic acid + H2O  (cytosol)
   Evidence: PMID 2123555

44. 9-peroxy-(5Z,7E,11Z,14Z)... to 9,11-cycloperoxy-5-hydroperoxy... conversion
   9-peroxy-(5Z,7E,11Z,14Z)-eicosatetraenoate + ascorbate + O2 → 9,11-cycloperoxy-5-hydroperoxy-(6E,14Z)-eicosadienoate + monodehydroascorbate  (cytosol)
   Evidence: PMID 2123555

45. 9,11-cycloperoxy-5-hydroperoxy... to 5,9,11-trihydroxyprosta... conversion
   9,11-cycloperoxy-5-hydroperoxy-(6E,14Z)-eicosadienoate + 2 ascorbate → 5,9,11-trihydroxyprosta-(6E,14Z)-dien-1-oate + 2 dehydroascorbic acid + H2O  (cytosol)
   Evidence: PMID 2123555

46. 11-peroxy-(5Z,8Z,12E,14Z)... to 9,11-cycloperoxy-15... conversion
   11-peroxy-(5Z,8Z,12E,14Z)-eicosatetraenoate + ascorbate + O2 → 9,11-cycloperoxy-15-hydroperoxy-(5Z,13E)-eicosadienoate + monodehydroascorbate  (cytosol)
   Evidence: PMID 2123555

47. 9,11,15-trihydroxyprosta-(5Z,13E)-dien-1-oate hydrolysis
   9,11,15-trihydroxyprosta-(5Z,13E)-dien-1-oate + H2O ⇌ 9,11-cycloperoxy-15-hydroperoxy-(5Z,13E)-eicosadienoate + 4 H+  (cytosol)
   Evidence: PMID 2123555

48. 12-peroxy-(5Z,8Z,10E,14Z)... to 11,15-cyclo-12,14-cycloperoxy... conversion
   12-peroxy-(5Z,8Z,10E,14Z)-eicosatetraenoate + ascorbate + O2 → 11,15-cyclo-12,14-cycloperoxy-8-hydroperoxy-(5Z,9E)-eicosadienoate + monodehydroascorbate  (cytosol)
   Evidence: PMID 2123555

49. 11,15-cyclo-12,14-cycloperoxy... to 11,15-cyclo-8,12,14-trihydroxy... conversion
   11,15-cyclo-12,14-cycloperoxy-8-hydroperoxy-(5Z,9E)-eicosadienoate + 4 H+ ⇌ 11,15-cyclo-8,12,14-trihydroxy-(5Z,9E)-eicosadienoic acid + H2O  (cytosol)
   Evidence: PMID 2123555

50. glutathione transferase (GSH), EC 2.5.1.18
   GSH + prostaglandin A2 ⇌ S-(PGA2)-glutathione  (cytosol)
   Genes: MGST1 or GSTO2 or GSTP1 or MGST2 or GSTZ1 or GSTT2B or GSTM1 or GSTM5 or GSTM3 or MGST3 or PTGES or GSTO1 or HPGDS or GSTM4 or GSTA4 or GSTA3 or GSTA5 or GSTK1 or GSTM2 or GSTA1 or GSTA2
   Evidence: PMID 9755286
   MetaNetX MNXR103959

51. 15-deoxy-delta-12,14-PGJ2 hydrolysis
   15-deoxy-delta-12,14-PGJ2 + H2O ⇌ delta-12-prostaglandin J2  (cytosol)
   KEGG R07067; MetaNetX MNXR195560

52. 15-deoxy-prostaglandin J2 hydrolysis
   15-deoxy-prostaglandin J2 + H2O ⇌ delta-12-prostaglandin J2  (cytosol)
   Evidence: PMID 11786541, 8521498, 11786541, 8521498
   MetaNetX MNXR195560

53. glutathione transferase (delta-12-prostaglandin J2), EC 2.5.1.18
   delta-12-prostaglandin J2 + GSH ⇌ S-(9-deoxy-delta9,12-PGD2)-glutathione  (cytosol)
   Genes: MGST1 or GSTO2 or GSTP1 or MGST2 or GSTZ1 or GSTT2B or GSTM1 or GSTM5 or GSTM3 or MGST3 or PTGES or GSTO1 or HPGDS or GSTM4 or GSTA4 or GSTA3 or GSTA5 or GSTK1 or GSTM2 or GSTA1 or GSTA2
   Evidence: PMID 9755286
   MetaNetX MNXR103952

54. aldo-keto reductase (S-(9-deoxy-delta9,12-PGD2)-glutathione), EC 1.1.1.188
   H+ + NADPH + S-(9-deoxy-delta9,12-PGD2)-glutathione ⇌ NADP+ + S-(11-OH-9-deoxy-delta9,12-PGD2)-glutathione  (cytosol)
   Genes: AKR1C3
   Evidence: PMID 9755286
   MetaNetX MNXR103954

55. glutathione transferase (9-deoxy-delta12-PGD2), EC 2.5.1.18
   9-deoxy-delta12-PGD2 + GSH ⇌ S-(9-deoxy-delta12-PGD2)-glutathione  (cytosol)
   Genes: MGST1 or GSTO2 or GSTP1 or MGST2 or GSTZ1 or GSTT2B or GSTM1 or GSTM5 or GSTM3 or MGST3 or PTGES or GSTO1 or HPGDS or GSTM4 or GSTA4 or GSTA3 or GSTA5 or GSTK1 or GSTM2 or GSTA1 or GSTA2
   Evidence: PMID 9755286
   MetaNetX MNXR103950

56. aldo-keto reductase (S-(9-deoxy-delta12-PGD2)-glutathione), EC 1.1.1.188
   H+ + NADPH + S-(9-deoxy-delta12-PGD2)-glutathione ⇌ NADP+ + S-(11-hydroxy-9-deoxy-delta12-PGD2)-glutathione  (cytosol)
   Genes: AKR1C3
   Evidence: PMID 9755286
   MetaNetX MNXR103955

57. arachidonate 15-lipoxygenase (dihomo-gamma-linolenate), EC 1.13.11.33
   dihomo-gamma-linolenate + O2 → 15-HpETrE  (cytosol)
   Genes: ALOX15 or ALOX15B
   MetaNetX MNXR198399 Closed in the default model.

58. 15(S)-HETrE hydrolysis
   15(S)-HETrE + H2O ⇌ 15-HpETrE + 2 H+  (cytosol)
   Evidence: PMID 10617998, 1329675
   MetaNetX MNXR103972

59. prostaglandin-endoperoxide synthase (dihomo-gamma-linolenate), EC 1.14.99.1
   dihomo-gamma-linolenate + 2 O2 → prostaglandin G1  (cytosol)
   Genes: PTGS2 or PTGS1
   Evidence: PMID 9115911, 9732298 Closed in the default model.

60. prostaglandin-endoperoxide synthase (prostaglandin G1), EC 1.14.99.1
   H+ + NADPH + prostaglandin G1 → H2O + NADP+ + prostaglandin H1  (cytosol)
   Genes: PTGS2 or PTGS1 Closed in the default model.

61. prostaglandin-E synthase (prostaglandin E1), EC 5.3.99.3
   prostaglandin E1 ⇌ prostaglandin H1  (cytosol)
   Genes: PTGES3 or PTGES2 or PTGES
   Evidence: PMID 9732298, 9115911
   Rhea 50439, 50436; MetaNetX MNXR103985

62. prostaglandin-endoperoxide synthase (dihomo-gamma-linolenate), EC 1.14.99.1
   dihomo-gamma-linolenate + 2 O2 → prostaglandin G1  (endoplasmic reticulum)
   Genes: PTGS2 or PTGS1
   Evidence: PMID 9115911, 9732298 Closed in the default model.

63. prostaglandin-endoperoxide synthase (prostaglandin G1), EC 1.14.99.1
   H+ + NADPH + prostaglandin G1 → H2O + NADP+ + prostaglandin H1  (endoplasmic reticulum)
   Genes: PTGS2 or PTGS1 Closed in the default model.

64. scavenger receptor class F (prostaglandin A1), EC 4.2.1.-
   H2O + prostaglandin A1 → prostaglandin E1  (cytosol)
   Genes: SCARF2
   Evidence: PMID 234423
   Rhea 50551, 50548; MetaNetX MNXR103971 Closed in the default model.

65. glutathione transferase (GSH), EC 2.5.1.18
   GSH + prostaglandin A1 ⇌ S-(PGA1)-glutathione  (cytosol)
   Genes: MGST1 or GSTO2 or GSTP1 or MGST2 or GSTZ1 or GSTT2B or GSTM1 or GSTM5 or GSTM3 or MGST3 or PTGES or GSTO1 or HPGDS or GSTM4 or GSTA4 or GSTA3 or GSTA5 or GSTK1 or GSTM2 or GSTA1 or GSTA2
   Evidence: PMID 9755286
   MetaNetX MNXR103961

66. prostaglandin-A1 Delta-isomerase (prostaglandin A1), EC 5.3.3.9
   prostaglandin A1 ⇌ prostaglandin C1  (cytosol)
   Evidence: PMID 234423
   Rhea 10463, 10460; KEGG R04565; MetaNetX MNXR192033

67. prostaglandin-A1 Delta-isomerase (prostaglandin B1), EC 5.3.3.9
   prostaglandin B1 ⇌ prostaglandin C1  (cytosol)
   Evidence: PMID 234423
   Rhea 50555, 50552; MetaNetX MNXR103968

Genes: PTGS2, PTGS1, PTGIS, PTGES3, PTGES2, PTGES, TBXAS1, SCARF2, AKR1C3, DHRS4, CBR1, CBR3, HPGD, PTGDS, HPGDS, FAAH, PLPP1, LPIN2, PLPPR2, PLPPR4, PLPPR3, LPIN3, LPIN1, PLPP2, PLPP5, PLPP3, PLPP4, MGST1, GSTO2, GSTP1, MGST2, GSTZ1, GSTT2B, GSTM1, GSTM5, GSTM3, MGST3, GSTO1, GSTM4, GSTA4, GSTA3, GSTA5, GSTK1, GSTM2, GSTA1, GSTA2, ALOX15, ALOX15B